Fatty acid metabolism - Halotalea alkalilenta
KEGG pathway haa01212
Organism: Halotalea alkalilenta (Prokaryotes > Bacteria > other Gammaproteobacteria > Halotalea)
Projected from a reference pathway through KEGG orthologs, so not all of it need apply to this organism.
Only part of this genome's gene assignments is listed here.
Class: Pathway map

[Fatty acid biosynthesis, elongation (module M00083, complete in this genome)]
1) Acetyl-[acyl-carrier protein] + Malonyl-[acyl-carrier protein] => Acetoacetyl-[acp]. Acetyl-[acyl-carrier protein] + Malonyl-[acyl-carrier protein] <=> Acetoacetyl-[acp] + CO2 + Acyl-carrier protein (R04355, EC 2.3.1.179, 2.3.1.41). Catalysed by 3-oxoacyl-[acyl-carrier-protein] synthase I: A5892_05830, A5892_19315; 3-oxoacyl-[acyl-carrier-protein] synthase II: A5892_05815, A5892_11195.
2) Acetoacetyl-[acp] => (3R)-3-Hydroxybutanoyl-[acyl-carrier protein]. (3R)-3-Hydroxybutanoyl-[acyl-carrier protein] + NADP+ <=> Acetoacetyl-[acp] + NADPH + H+ (R04533, EC 1.1.1.100). Catalysed by 3-oxoacyl-[acyl-carrier protein] reductase: A5892_02665, fabG (A5892_05820), A5892_09020, fabG (A5892_11185), A5892_16505, A5892_16620.
3) (3R)-3-Hydroxybutanoyl-[acyl-carrier protein] => But-2-enoyl-[acyl-carrier protein]. (3R)-3-Hydroxybutanoyl-[acyl-carrier protein] <=> But-2-enoyl-[acyl-carrier protein] + H2O (R04428, EC 4.2.1.59). Catalysed by 3-hydroxyacyl-[acyl-carrier protein] dehydratase / trans-2-decenoyl-[acyl-carrier protein] isomerase: A5892_19310; 3-hydroxyacyl-[acyl-carrier-protein] dehydratase: A5892_05245.
4) But-2-enoyl-[acyl-carrier protein] => Butyryl-[acp]. Butyryl-[acp] + NAD+ <=> But-2-enoyl-[acyl-carrier protein] + NADH + H+ (R04429, EC 1.3.1.9). Catalysed by enoyl-[acyl-carrier protein] reductase / trans-2-enoyl-CoA reductase (NAD+): A5892_17200.
5) Butyryl-[acp] + Malonyl-[acyl-carrier protein] => 3-Oxohexanoyl-[acp]. Butyryl-[acp] + Malonyl-[acyl-carrier protein] <=> 3-Oxohexanoyl-[acp] + CO2 + Acyl-carrier protein (R04952, EC 2.3.1.179, 2.3.1.41). Catalysed by 3-oxoacyl-[acyl-carrier-protein] synthase I: A5892_05830, A5892_19315; 3-oxoacyl-[acyl-carrier-protein] synthase II: A5892_05815, A5892_11195.
6) 3-Oxohexanoyl-[acp] => (3R)-3-Hydroxyhexanoyl-[acyl-carrier protein]. (3R)-3-Hydroxyhexanoyl-[acyl-carrier protein] + NADP+ <=> 3-Oxohexanoyl-[acp] + NADPH + H+ (R04953, EC 1.1.1.100). Catalysed by 3-oxoacyl-[acyl-carrier protein] reductase: A5892_02665, fabG, A5892_09020, A5892_16505, A5892_16620.
7) (3R)-3-Hydroxyhexanoyl-[acyl-carrier protein] => trans-Hex-2-enoyl-[acp]. (3R)-3-Hydroxyhexanoyl-[acyl-carrier protein] <=> trans-Hex-2-enoyl-[acp] + H2O (R04954, EC 4.2.1.59). Catalysed by 3-hydroxyacyl-[acyl-carrier protein] dehydratase / trans-2-decenoyl-[acyl-carrier protein] isomerase: A5892_19310; 3-hydroxyacyl-[acyl-carrier-protein] dehydratase: A5892_05245.
8) trans-Hex-2-enoyl-[acp] => Hexanoyl-[acp]. Hexanoyl-[acp] + NAD+ <=> trans-Hex-2-enoyl-[acp] + NADH + H+ (R04955, EC 1.3.1.9). Catalysed by enoyl-[acyl-carrier protein] reductase / trans-2-enoyl-CoA reductase (NAD+): A5892_17200.
9) Hexanoyl-[acp] + Malonyl-[acyl-carrier protein] => 3-Oxooctanoyl-[acp]. Hexanoyl-[acp] + Malonyl-[acyl-carrier protein] <=> 3-Oxooctanoyl-[acp] + CO2 + Acyl-carrier protein (R04957, EC 2.3.1.179, 2.3.1.41). Catalysed by 3-oxoacyl-[acyl-carrier-protein] synthase I: A5892_05830, A5892_19315; 3-oxoacyl-[acyl-carrier-protein] synthase II: A5892_05815, A5892_11195.
10) 3-Oxooctanoyl-[acp] => (3R)-3-Hydroxyoctanoyl-[acyl-carrier protein]. (3R)-3-Hydroxyoctanoyl-[acyl-carrier protein] + NADP+ <=> 3-Oxooctanoyl-[acp] + NADPH + H+ (R04536, EC 1.1.1.100). Catalysed by 3-oxoacyl-[acyl-carrier protein] reductase: A5892_02665, fabG, A5892_09020, A5892_16505, A5892_16620.
11) (3R)-3-Hydroxyoctanoyl-[acyl-carrier protein] => trans-Oct-2-enoyl-[acp]. (3R)-3-Hydroxyoctanoyl-[acyl-carrier protein] <=> trans-Oct-2-enoyl-[acp] + H2O (R04537, EC 4.2.1.59). Catalysed by 3-hydroxyacyl-[acyl-carrier protein] dehydratase / trans-2-decenoyl-[acyl-carrier protein] isomerase: A5892_19310; 3-hydroxyacyl-[acyl-carrier-protein] dehydratase: A5892_05245.
12) trans-Oct-2-enoyl-[acp] => Octanoyl-[acp]. Octanoyl-[acp] + NAD+ <=> trans-Oct-2-enoyl-[acp] + NADH + H+ (R04958, EC 1.3.1.9). Catalysed by enoyl-[acyl-carrier protein] reductase / trans-2-enoyl-CoA reductase (NAD+): A5892_17200.
13) Octanoyl-[acp] + Malonyl-[acyl-carrier protein] => 3-Oxodecanoyl-[acp]. Octanoyl-[acp] + Malonyl-[acyl-carrier protein] <=> 3-Oxodecanoyl-[acp] + CO2 + Acyl-carrier protein (R04960, EC 2.3.1.179, 2.3.1.41). Catalysed by 3-oxoacyl-[acyl-carrier-protein] synthase I: A5892_05830, A5892_19315; 3-oxoacyl-[acyl-carrier-protein] synthase II: A5892_05815, A5892_11195.
14) 3-Oxodecanoyl-[acp] => (3R)-3-Hydroxydecanoyl-[acyl-carrier protein]. (3R)-3-Hydroxydecanoyl-[acyl-carrier protein] + NADP+ <=> 3-Oxodecanoyl-[acp] + NADPH (R04534, EC 1.1.1.100). Catalysed by 3-oxoacyl-[acyl-carrier protein] reductase: A5892_02665, fabG, A5892_09020, A5892_16505, A5892_16620.
15) (3R)-3-Hydroxydecanoyl-[acyl-carrier protein] => trans-Dec-2-enoyl-[acp]. (3R)-3-Hydroxydecanoyl-[acyl-carrier protein] <=> trans-Dec-2-enoyl-[acp] + H2O (R04535, EC 4.2.1.59). Catalysed by 3-hydroxyacyl-[acyl-carrier protein] dehydratase / trans-2-decenoyl-[acyl-carrier protein] isomerase: A5892_19310; 3-hydroxyacyl-[acyl-carrier-protein] dehydratase: A5892_05245.
16) trans-Dec-2-enoyl-[acp] => Decanoyl-[acp]. Decanoyl-[acp] + NAD+ <=> trans-Dec-2-enoyl-[acp] + NADH + H+ (R04961, EC 1.3.1.9). Catalysed by enoyl-[acyl-carrier protein] reductase / trans-2-enoyl-CoA reductase (NAD+): A5892_17200.
17) Decanoyl-[acp] + Malonyl-[acyl-carrier protein] => 3-Oxododecanoyl-[acp]. Decanoyl-[acp] + Malonyl-[acyl-carrier protein] <=> 3-Oxododecanoyl-[acp] + CO2 + Acyl-carrier protein (R04963, EC 2.3.1.179, 2.3.1.41). Catalysed by 3-oxoacyl-[acyl-carrier-protein] synthase I: A5892_05830, A5892_19315; 3-oxoacyl-[acyl-carrier-protein] synthase II: A5892_05815, A5892_11195.
18) 3-Oxododecanoyl-[acp] => (3R)-3-Hydroxydodecanoyl-[acyl-carrier protein]. (3R)-3-Hydroxydodecanoyl-[acyl-carrier protein] + NADP+ <=> 3-Oxododecanoyl-[acp] + NADPH + H+ (R04964, EC 1.1.1.100). Catalysed by 3-oxoacyl-[acyl-carrier protein] reductase: A5892_02665, fabG, A5892_09020, A5892_16505, A5892_16620.
19) (3R)-3-Hydroxydodecanoyl-[acyl-carrier protein] => trans-Dodec-2-enoyl-[acp]. (3R)-3-Hydroxydodecanoyl-[acyl-carrier protein] <=> trans-Dodec-2-enoyl-[acp] + H2O (R04965, EC 4.2.1.59). Catalysed by 3-hydroxyacyl-[acyl-carrier protein] dehydratase / trans-2-decenoyl-[acyl-carrier protein] isomerase: A5892_19310; 3-hydroxyacyl-[acyl-carrier-protein] dehydratase: A5892_05245.
20) trans-Dodec-2-enoyl-[acp] => Dodecanoyl-[acyl-carrier protein]. Dodecanoyl-[acyl-carrier protein] + NAD+ <=> trans-Dodec-2-enoyl-[acp] + NADH + H+ (R04724, EC 1.3.1.9). Catalysed by enoyl-[acyl-carrier protein] reductase / trans-2-enoyl-CoA reductase (NAD+): A5892_17200.
21) Dodecanoyl-[acyl-carrier protein] + Malonyl-[acyl-carrier protein] => 3-Oxotetradecanoyl-[acp]. Dodecanoyl-[acyl-carrier protein] + Malonyl-[acyl-carrier protein] <=> 3-Oxotetradecanoyl-[acp] + CO2 + Acyl-carrier protein (R04726, EC 2.3.1.179, 2.3.1.41). Catalysed by 3-oxoacyl-[acyl-carrier-protein] synthase I: A5892_05830, A5892_19315; 3-oxoacyl-[acyl-carrier-protein] synthase II: A5892_05815, A5892_11195.
22) 3-Oxotetradecanoyl-[acp] => (3R)-3-Hydroxytetradecanoyl-[acyl-carrier protein]. (3R)-3-Hydroxytetradecanoyl-[acyl-carrier protein] + NADP+ <=> 3-Oxotetradecanoyl-[acp] + NADPH + H+ (R04566, EC 1.1.1.100). Catalysed by 3-oxoacyl-[acyl-carrier protein] reductase: A5892_02665, fabG, A5892_09020, A5892_16505, A5892_16620.
23) (3R)-3-Hydroxytetradecanoyl-[acyl-carrier protein] => trans-Tetradec-2-enoyl-[acp]. (3R)-3-Hydroxytetradecanoyl-[acyl-carrier protein] <=> trans-Tetradec-2-enoyl-[acp] + H2O (R04568, EC 4.2.1.59). Catalysed by 3-hydroxyacyl-[acyl-carrier protein] dehydratase / trans-2-decenoyl-[acyl-carrier protein] isomerase: A5892_19310; 3-hydroxyacyl-[acyl-carrier-protein] dehydratase: A5892_05245.
24) trans-Tetradec-2-enoyl-[acp] => Tetradecanoyl-[acp]. Tetradecanoyl-[acp] + NAD+ <=> trans-Tetradec-2-enoyl-[acp] + NADH + H+ (R04966, EC 1.3.1.9). Catalysed by enoyl-[acyl-carrier protein] reductase / trans-2-enoyl-CoA reductase (NAD+): A5892_17200.
25) Tetradecanoyl-[acp] + Malonyl-[acyl-carrier protein] => 3-Oxohexadecanoyl-[acp]. Tetradecanoyl-[acp] + Malonyl-[acyl-carrier protein] <=> 3-Oxohexadecanoyl-[acp] + CO2 + Acyl-carrier protein (R04968, EC 2.3.1.179, 2.3.1.41). Catalysed by 3-oxoacyl-[acyl-carrier-protein] synthase I: A5892_05830, A5892_19315; 3-oxoacyl-[acyl-carrier-protein] synthase II: A5892_05815, A5892_11195.
26) 3-Oxohexadecanoyl-[acp] => (3R)-3-Hydroxypalmitoyl-[acyl-carrier protein]. (3R)-3-Hydroxypalmitoyl-[acyl-carrier protein] + NADP+ <=> 3-Oxohexadecanoyl-[acp] + NADPH + H+ (R04543, EC 1.1.1.100). Catalysed by 3-oxoacyl-[acyl-carrier protein] reductase: A5892_02665, fabG, A5892_09020, A5892_16505, A5892_16620.
27) (3R)-3-Hydroxypalmitoyl-[acyl-carrier protein] => trans-Hexadec-2-enoyl-[acp]. (3R)-3-Hydroxypalmitoyl-[acyl-carrier protein] <=> trans-Hexadec-2-enoyl-[acp] + H2O (R04544, EC 4.2.1.59). Catalysed by 3-hydroxyacyl-[acyl-carrier protein] dehydratase / trans-2-decenoyl-[acyl-carrier protein] isomerase: A5892_19310; 3-hydroxyacyl-[acyl-carrier-protein] dehydratase: A5892_05245.
28) trans-Hexadec-2-enoyl-[acp] => Hexadecanoyl-[acp]. Hexadecanoyl-[acp] + NAD+ <=> trans-Hexadec-2-enoyl-[acp] + NADH + H+ (R04969, EC 1.3.1.9). Catalysed by enoyl-[acyl-carrier protein] reductase / trans-2-enoyl-CoA reductase (NAD+): A5892_17200.

[beta-Oxidation (module M00087, complete in this genome)]
1) Palmitoyl-CoA => trans-Hexadec-2-enoyl-CoA. Reaction R01279.
2) trans-Hexadec-2-enoyl-CoA <=> (S)-3-Hydroxyhexadecanoyl-CoA. (S)-3-Hydroxyhexadecanoyl-CoA <=> trans-Hexadec-2-enoyl-CoA + H2O (R04738, EC 4.2.1.17). Catalysed by enoyl-CoA hydratase: A5892_10425; 3-hydroxyacyl-CoA dehydrogenase / enoyl-CoA hydratase / 3-hydroxybutyryl-CoA epimerase: A5892_05420.
3) (S)-3-Hydroxyhexadecanoyl-CoA <=> 3-Oxopalmitoyl-CoA. (S)-3-Hydroxyhexadecanoyl-CoA + NAD+ <=> 3-Oxopalmitoyl-CoA + NADH + H+ (R04737, EC 1.1.1.35). Catalysed by 3-hydroxyacyl-CoA dehydrogenase / enoyl-CoA hydratase / 3-hydroxybutyryl-CoA epimerase: A5892_05420; 3-hydroxyacyl-CoA dehydrogenase: A5892_18030.
4) 3-Oxopalmitoyl-CoA <=> Tetradecanoyl-CoA + Acetyl-CoA. Tetradecanoyl-CoA + Acetyl-CoA <=> CoA + 3-Oxopalmitoyl-CoA (R03991, EC 2.3.1.16). Catalysed by acetyl-CoA acyltransferase: A5892_18035.
5) Tetradecanoyl-CoA => trans-Tetradec-2-enoyl-CoA. Reaction R03990.
6) trans-Tetradec-2-enoyl-CoA <=> (S)-3-Hydroxytetradecanoyl-CoA. (S)-3-Hydroxytetradecanoyl-CoA <=> trans-Tetradec-2-enoyl-CoA + H2O (R04740, EC 4.2.1.17). Catalysed by enoyl-CoA hydratase: A5892_10425; 3-hydroxyacyl-CoA dehydrogenase / enoyl-CoA hydratase / 3-hydroxybutyryl-CoA epimerase: A5892_05420.
7) (S)-3-Hydroxytetradecanoyl-CoA <=> 3-Oxotetradecanoyl-CoA. (S)-3-Hydroxytetradecanoyl-CoA + NAD+ <=> 3-Oxotetradecanoyl-CoA + NADH (R04739, EC 1.1.1.35). Catalysed by 3-hydroxyacyl-CoA dehydrogenase / enoyl-CoA hydratase / 3-hydroxybutyryl-CoA epimerase: A5892_05420; 3-hydroxyacyl-CoA dehydrogenase: A5892_18030.
8) 3-Oxotetradecanoyl-CoA <=> Lauroyl-CoA + Acetyl-CoA. Lauroyl-CoA + Acetyl-CoA <=> CoA + 3-Oxotetradecanoyl-CoA (R03858, EC 2.3.1.16). Catalysed by acetyl-CoA acyltransferase: A5892_18035.
9) Lauroyl-CoA => 2-trans-Dodecenoyl-CoA. Reaction R03857.
10) 2-trans-Dodecenoyl-CoA <=> (S)-3-Hydroxydodecanoyl-CoA. (S)-3-Hydroxydodecanoyl-CoA <=> 2-trans-Dodecenoyl-CoA + H2O (R04170, EC 4.2.1.17). Catalysed by enoyl-CoA hydratase: A5892_10425; 3-hydroxyacyl-CoA dehydrogenase / enoyl-CoA hydratase / 3-hydroxybutyryl-CoA epimerase: A5892_05420.
11) (S)-3-Hydroxydodecanoyl-CoA <=> 3-Oxododecanoyl-CoA. (S)-3-Hydroxydodecanoyl-CoA + NAD+ <=> 3-Oxododecanoyl-CoA + NADH + H+ (R04741, EC 1.1.1.35). Catalysed by 3-hydroxyacyl-CoA dehydrogenase / enoyl-CoA hydratase / 3-hydroxybutyryl-CoA epimerase: A5892_05420; 3-hydroxyacyl-CoA dehydrogenase: A5892_18030.
12) 3-Oxododecanoyl-CoA <=> Decanoyl-CoA + Acetyl-CoA. Decanoyl-CoA + Acetyl-CoA <=> CoA + 3-Oxododecanoyl-CoA (R04742, EC 2.3.1.16). Catalysed by acetyl-CoA acyltransferase: A5892_18035.
13) Decanoyl-CoA => trans-Dec-2-enoyl-CoA. Reaction R04754.
14) trans-Dec-2-enoyl-CoA <=> (S)-Hydroxydecanoyl-CoA. (S)-Hydroxydecanoyl-CoA <=> trans-Dec-2-enoyl-CoA + H2O (R04744, EC 4.2.1.17). Catalysed by enoyl-CoA hydratase: A5892_10425; 3-hydroxyacyl-CoA dehydrogenase / enoyl-CoA hydratase / 3-hydroxybutyryl-CoA epimerase: A5892_05420.
15) (S)-Hydroxydecanoyl-CoA <=> 3-Oxodecanoyl-CoA. (S)-Hydroxydecanoyl-CoA + NAD+ <=> 3-Oxodecanoyl-CoA + NADH + H+ (R04743, EC 1.1.1.35). Catalysed by 3-hydroxyacyl-CoA dehydrogenase: A5892_18030.
16) 3-Oxodecanoyl-CoA <=> Octanoyl-CoA + Acetyl-CoA. Octanoyl-CoA + Acetyl-CoA <=> CoA + 3-Oxodecanoyl-CoA (R03778, EC 2.3.1.16). Catalysed by acetyl-CoA acyltransferase: A5892_18035.
17) Octanoyl-CoA => trans-Oct-2-enoyl-CoA. Reaction R03777.
18) trans-Oct-2-enoyl-CoA <=> (S)-3-Hydroxyoctanoyl-CoA. (S)-3-Hydroxyoctanoyl-CoA <=> trans-Oct-2-enoyl-CoA + H2O (R04746, EC 4.2.1.17). Catalysed by enoyl-CoA hydratase: A5892_10425; 3-hydroxyacyl-CoA dehydrogenase / enoyl-CoA hydratase / 3-hydroxybutyryl-CoA epimerase: A5892_05420.
19) (S)-3-Hydroxyoctanoyl-CoA <=> 3-Oxooctanoyl-CoA. (S)-3-Hydroxyoctanoyl-CoA + NAD+ <=> 3-Oxooctanoyl-CoA + NADH + H+ (R04745, EC 1.1.1.35). Catalysed by 3-hydroxyacyl-CoA dehydrogenase / enoyl-CoA hydratase / 3-hydroxybutyryl-CoA epimerase: A5892_05420; 3-hydroxyacyl-CoA dehydrogenase: A5892_18030.
20) 3-Oxooctanoyl-CoA <=> Hexanoyl-CoA + Acetyl-CoA. Hexanoyl-CoA + Acetyl-CoA <=> CoA + 3-Oxooctanoyl-CoA (R04747, EC 2.3.1.16). Catalysed by acetyl-CoA acyltransferase: A5892_18035.
21) Hexanoyl-CoA => trans-Hex-2-enoyl-CoA. Reaction R04751.
22) trans-Hex-2-enoyl-CoA <=> (S)-Hydroxyhexanoyl-CoA. (S)-Hydroxyhexanoyl-CoA <=> trans-Hex-2-enoyl-CoA + H2O (R04749, EC 4.2.1.17). Catalysed by enoyl-CoA hydratase: A5892_10425; 3-hydroxyacyl-CoA dehydrogenase / enoyl-CoA hydratase / 3-hydroxybutyryl-CoA epimerase: A5892_05420.
23) (S)-Hydroxyhexanoyl-CoA <=> 3-Oxohexanoyl-CoA. (S)-Hydroxyhexanoyl-CoA + NAD+ <=> 3-Oxohexanoyl-CoA + NADH + H+ (R04748, EC 1.1.1.35). Catalysed by 3-hydroxyacyl-CoA dehydrogenase / enoyl-CoA hydratase / 3-hydroxybutyryl-CoA epimerase: A5892_05420; 3-hydroxyacyl-CoA dehydrogenase: A5892_18030.
24) 3-Oxohexanoyl-CoA <=> Butanoyl-CoA + Acetyl-CoA. Acetyl-CoA + Butanoyl-CoA <=> CoA + 3-Oxohexanoyl-CoA (R01177, EC 2.3.1.16, 2.3.1.9). Catalysed by acetyl-CoA C-acetyltransferase: A5892_02215, A5892_05425; acetyl-CoA acyltransferase: A5892_18035.
25) Butanoyl-CoA <=> Crotonoyl-CoA. Reaction R01175.
26) Crotonoyl-CoA <=> (S)-3-Hydroxybutanoyl-CoA. (S)-3-Hydroxybutanoyl-CoA <=> Crotonoyl-CoA + H2O (R03026, EC 4.2.1.17). Catalysed by enoyl-CoA hydratase: A5892_10425; 3-hydroxyacyl-CoA dehydrogenase / enoyl-CoA hydratase / 3-hydroxybutyryl-CoA epimerase: A5892_05420.
27) (S)-3-Hydroxybutanoyl-CoA <=> Acetoacetyl-CoA. (S)-3-Hydroxybutanoyl-CoA + NAD+ <=> Acetoacetyl-CoA + NADH + H+ (R01975, EC 1.1.1.35). Catalysed by 3-hydroxyacyl-CoA dehydrogenase / enoyl-CoA hydratase / 3-hydroxybutyryl-CoA epimerase: A5892_05420; 3-hydroxyacyl-CoA dehydrogenase: A5892_18030.
28) Acetoacetyl-CoA <=> Acetyl-CoA. 2 Acetyl-CoA <=> CoA + Acetoacetyl-CoA (R00238, EC 2.3.1.16, 2.3.1.9). Catalysed by acetyl-CoA C-acetyltransferase: A5892_02215, A5892_05425; acetyl-CoA acyltransferase: A5892_18035.

[Fatty acid biosynthesis, initiation (module M00082, complete in this genome)]
1) Acetyl-CoA => Malonyl-CoA. ATP + Acetyl-CoA + HCO3- <=> ADP + Orthophosphate + Malonyl-CoA (R00742, EC 6.4.1.2). Catalysed by acetyl-CoA carboxylase, biotin carboxylase subunit: A5892_06705, A5892_10650, A5892_12415; acetyl-CoA carboxylase carboxyl transferase subunit alpha: A5892_05270; acetyl-CoA carboxylase carboxyl transferase subunit beta: A5892_10260; acetyl-CoA carboxylase biotin carboxyl carrier protein: A5892_06710, A5892_10655, A5892_12410, A5892_12430.
2) Malonyl-CoA => Malonyl-[acyl-carrier protein]. Malonyl-CoA + Acyl-carrier protein <=> CoA + Malonyl-[acyl-carrier protein] (R01626, EC 2.3.1.39). Catalysed by [acyl-carrier-protein] S-malonyltransferase: A5892_11180.
3) From the substrate of step 1: Acetyl-CoA => Acetyl-[acyl-carrier protein]. Reaction R01624.
4) Acetyl-[acyl-carrier protein] + Malonyl-[acyl-carrier protein] => Acetoacetyl-[acp]. Reaction R04355 (A5892_05830, A5892_19315, A5892_05815, A5892_11195), as in step 1 of module M00083.
  Alternative to steps 3-4: Acetyl-CoA + Malonyl-[acyl-carrier protein] => Acetoacetyl-[acp]. Acetyl-CoA + Malonyl-[acyl-carrier protein] <=> Acetoacetyl-[acp] + CoA + CO2 (R10707, EC 2.3.1.180). Catalysed by acetoacetyl-[acyl-carrier protein] synthase: A5892_18260.

[Further reactions]
  Hexadecanoic acid => Palmitoyl-CoA. ATP + Hexadecanoic acid + CoA <=> AMP + Palmitoyl-CoA + Diphosphate (R01280, EC 6.2.1.3). Catalysed by long-chain-fatty-acid---CoA ligase: A5892_05415.
  Hexadecanoyl-[acp] => 3-Oxostearoyl-[acp]. Hexadecanoyl-[acp] + Malonyl-[acyl-carrier protein] <=> 3-Oxostearoyl-[acp] + Acyl-carrier protein + CO2 (R07762, EC 2.3.1.179, 2.3.1.41). Catalysed by 3-oxoacyl-[acyl-carrier-protein] synthase I: A5892_05830, A5892_19315; 3-oxoacyl-[acyl-carrier-protein] synthase II: A5892_05815, A5892_11195.
  3-Oxostearoyl-[acp] => (3R)-3-Hydroxyoctadecanoyl-[acyl-carrier protein]. 3-Oxostearoyl-[acp] + NADPH + H+ <=> (3R)-3-Hydroxyoctadecanoyl-[acyl-carrier protein] + NADP+ (R07763, EC 1.1.1.100). Catalysed by 3-oxoacyl-[acyl-carrier protein] reductase: A5892_02665, fabG, A5892_09020, A5892_16505, A5892_16620.
  (3R)-3-Hydroxyoctadecanoyl-[acyl-carrier protein] => (2E)-Octadecenoyl-[acp]. (3R)-3-Hydroxyoctadecanoyl-[acyl-carrier protein] <=> (2E)-Octadecenoyl-[acp] + H2O (R07764, EC 2.3.1.-, 4.2.1.-). Catalysed by 3-hydroxyacyl-[acyl-carrier-protein] dehydratase: A5892_05245.

[Modules complete in this genome]
  beta-Oxidation, acyl-CoA synthesis (M00086)
  Fatty acid biosynthesis, initiation (M00082)
  Fatty acid biosynthesis, elongation (M00083)
  beta-Oxidation (M00087)
